Galactose metabolism in an organism or community that the file does not name
Subsystem of Metapenta model (FLAGlab/MetaPeNTACore), a genome-scale metabolic model of an organism or community that the file does not name. It holds 34 reactions.
The model file names no subsystems; reactions are grouped by the subsystem or pathway that their identifiers have in BiGG, VMH, KEGG or MetaCyc, so a group may be only a fragment of its pathway.

1. UTP:alpha-D-galactose-1-phosphate uridylyltransferase (R00502)
   UTP; + alpha-D-Galactose 1-phosphate; ⇌ Diphosphate; + UDP-alpha-D-galactose;

2. UDP-glucose:alpha-D-galactose-1-phosphate uridylyltransferase (R00955)
   UDP-glucose; + alpha-D-Galactose 1-phosphate; ⇌ D-Glucose 1-phosphate; + UDP-alpha-D-galactose;

3. UDP-alpha-D-galactose:myo-inositol 3-alpha-D-galactosyltransferase; (R01192)
   UDP-alpha-D-galactose; + myo-Inositol; ⇌ UDP; + alpha-D-Galactosyl-(1->3)-1D-myo-inositol;

4. UTP:D-tagatose 6-phosphate 1-phosphotransferase (R03238)
   UTP; + D-Tagatose 6-phosphate ⇌ UDP; + D-Tagatose 1,6-bisphosphate

5. D-tagatose 1,6-bisphosphate D-glyceraldehyde-3-phosphate-lyase (glycerone-phosphate-forming) (R01069)
   D-Tagatose 1,6-bisphosphate ⇌ Glycerone phosphate; + D-Glyceraldehyde 3-phosphate;

6. ATP:D-tagatose-6-phosphate 1-phosphotransferase (R03236)
   D-Tagatose 6-phosphate + ATP; ⇌ D-Tagatose 1,6-bisphosphate + ADP;

7. CTP:D-tagatose 6-phosphate 1-phosphotransferase (R03237)
   CTP; + D-Tagatose 6-phosphate ⇌ CDP; + D-Tagatose 1,6-bisphosphate

8. ITP:D-tagatose 6-phosphate 1-phosphotransferase (R03239)
   ITP; + D-Tagatose 6-phosphate ⇌ IDP; + D-Tagatose 1,6-bisphosphate

9. 3-O-alpha-D-galactosyl-1D-myo-inositol galactohydrolase; (R01194)
   alpha-D-Galactosyl-(1->3)-1D-myo-inositol; + H2O; ⇌ myo-Inositol; + D-Galactose;

10. melibiose galactohydrolase (R01101)
   Melibiose; + H2O; ⇌ D-Galactose; + D-Glucose;

11. sucrose glucohydrolase (R00801)
   Sucrose; + H2O; ⇌ D-Fructose; + D-Glucose;

12. alpha-D-Glucoside glucohydrolase (R06091)
   Melibiose + H2O; ⇌ D-Galactose; + D-Glucose;

13. raffinose galactohydrolase (R01103)
   Raffinose; + H2O; ⇌ D-Galactose; + Sucrose;

14. 1-alpha-D-galactosyl-myo-inositol:sucrose 6-alpha-D-galactosyltransferase (R02411)
   alpha-D-Galactosyl-(1->3)-1D-myo-inositol; + Sucrose; ⇌ myo-Inositol; + Raffinose;

15. 1-alpha-D-Galactosyl-myo-inositol:sucrose (R06071)
   Galactinol; + Sucrose; ⇌ myo-Inositol; + Raffinose

16. 1-alpha-D-Galactosyl-myo-inositol galactohydrolase (R06093)
   Galactinol; + H2O; ⇌ myo-Inositol; + D-Galactose;

17. galactosylglycerol galactohydrolase (R01104)
   3-beta-D-Galactosyl-sn-glycerol; + H2O; ⇌ D-Galactose; + Glycerol;

18. galactan galactohydrolase (R01105)
   Galactan + H2O; ⇌ D-Galactose; + Galactan

19. epimelibiose galactohydrolase (R01329)
   Epimelibiose; + H2O; ⇌ D-Mannose; + D-Galactose;

20. lactose galactohydrolase (R01678)
   Lactose; + H2O; ⇌ alpha-D-Glucose + D-Galactose;

21. melibiitol galactohydrolase (R02926)
   Melibiitol; + H2O; ⇌ D-Sorbitol; + D-Galactose;

22. a-galactosidase (stachyose) (R03634)
   Stachyose + H2O; ⇌ Raffinose; + D-Galactose;

23. rxn03838 (R05549)
   D-Gal alpha 1->6D-Gal alpha 1->6D-Glucose; + H2O; ⇌ D-Galactose; + Melibiose;

24. Raffinose galactohydrolase (R06070)
   Raffinose + H2O; ⇌ D-Galactose; + Sucrose;

25. rxn03838 (R06096)
   Manninotriose + H2O; ⇌ D-Galactose; + Melibiose

26. Lactose galactohydrolase (R06098)
   Lactose + H2O; ⇌ alpha-D-Glucose + D-Galactose;

27. Epimelibiose galactohydrolase (R06142)
   Epimelibiose + H2O; ⇌ D-Mannose; + D-Galactose;

28. a-galactosidase (stachyose) (R06152)
   Stachyose + H2O; ⇌ Raffinose + D-Galactose;

29. D-galactose 1-epimerase; (R10619)
   D-Galactose; ⇌ alpha-D-Galactose

30. Raffinose fructohydrolase (R06100)
   Raffinose + H2O; ⇌ Melibiose + D-Fructose;

31. raffinose fructohydrolase (R02410)
   Raffinose; + H2O; ⇌ Melibiose; + D-Fructose;

32. stachyose fructohydrolase (R03635)
   Stachyose + H2O; ⇌ D-Gal alpha 1->6D-Gal alpha 1->6D-Glucose; + D-Fructose;

33. Stachyose fructohydrolase (R06101)
   Stachyose + H2O; ⇌ Manninotriose + D-Fructose;

34. UDPgalactose:myo-inositol 1-alpha-D-galactosyltransferase (R06214)
   UDP-D-galactose; + myo-Inositol; ⇌ UDP; + Galactinol;